One subsystem of Nostoc-punctiforme (paromita98/RECONSTRUCTION-OF-GENOME-SCALE-METABOLIC-MODEL), a genome-scale metabolic model of Nostoc punctiforme: 3 reactions and 3 genes.

reaction | equation | compartment | EC | gene rule | PMID
3-oxoadipate:NAD+ oxidoreductase | H+ + NADH + Maleylacetate → NAD + 3-Oxoadipate | cytosol | 1.3.1.32 | NC_010628_1_1438454_1439893 or NC_010628_1_5750483_5749086 or NC_010628_1_6551377_6552798 | -
3-oxoadipate:NADP+ oxidoreductase | H+ + NADPH + Maleylacetate → NADP + 3-Oxoadipate | cytosol | 1.3.1.32 | NC_010628_1_1438454_1439893 or NC_010628_1_5750483_5749086 or NC_010628_1_6551377_6552798 | -
maleylacetate reductase | H+ + NADH + 5-Methylmaleylacetate → NAD + 2-Methyl-3-oxoadipate | cytosol | 1.3.1.32 | NC_010628_1_1438454_1439893 or NC_010628_1_5750483_5749086 or NC_010628_1_6551377_6552798 | -

Genes: NC_010628_1_1438454_1439893, NC_010628_1_5750483_5749086, NC_010628_1_6551377_6552798

Subsystem: 4-aminophenol degradation